One subsystem of MegaModel for ASV00516;seqs=38063;samples=113 from 1 members (ModelSEED/MicrobiomeNotebooks), a genome-scale metabolic model of an organism or community that the file does not name: 6 reactions and 7 genes.
The model file names no subsystems; reactions are grouped by the subsystem or pathway that their identifiers have in BiGG, VMH, KEGG or MetaCyc, so a group may be only a fragment of its pathway.

reaction | equation | compartment | EC | gene rule | PMID
Alanine Racemase | L-alanine <-> D-alanine | cytosol | 5.1.1.1 | Candidatus_Borkfalki_ceftriaxoniphila_HDS1380.RAST.CDS.2181 | -
D-alanine--D-alanine ligase (EC 6.3.2.4) | 2 D-alanine + ATP -> D-Alanyl-D-alanine + ADP + H+ + phosphate | cytosol | 6.3.2.4 | - | -
Asparagine Synthase (Glutamine-Hydrolysing) | L-aspartate + ATP + L-glutamine + H2O -> L-asparagine + AMP + L-glutamate + H+ + Diphosphate | cytosol | 6.3.5.4 | Candidatus_Borkfalki_ceftriaxoniphila_HDS1380.RAST.CDS.1945 | -
Aspartate Transaminase | 2-Oxoglutarate + L-aspartate <-> L-glutamate + Oxaloacetate | cytosol | 2.6.1.1 | Candidatus_Borkfalki_ceftriaxoniphila_HDS1380.RAST.CDS.442 or Candidatus_Borkfalki_ceftriaxoniphila_HDS1380.RAST.CDS.1402 or Candidatus_Borkfalki_ceftriaxoniphila_HDS1380.RAST.CDS.910 | -
asparagine synthetase | L-aspartate + ATP + Ammonium -> AMP + L-asparagine + H+ + Diphosphate | cytosol | 6.3.1.1 | Candidatus_Borkfalki_ceftriaxoniphila_HDS1380.RAST.CDS.1983 | -
L-aspartate oxidase | O2 + L-aspartate + H2O -> Hydrogen peroxide + Oxaloacetate + Ammonium | cytosol | 1.4.3.16 | Candidatus_Borkfalki_ceftriaxoniphila_HDS1380.RAST.CDS.1680 | -

Genes: Candidatus_Borkfalki_ceftriaxoniphila_HDS1380.RAST.CDS.2181, Candidatus_Borkfalki_ceftriaxoniphila_HDS1380.RAST.CDS.1945, Candidatus_Borkfalki_ceftriaxoniphila_HDS1380.RAST.CDS.1983, Candidatus_Borkfalki_ceftriaxoniphila_HDS1380.RAST.CDS.1680, Candidatus_Borkfalki_ceftriaxoniphila_HDS1380.RAST.CDS.442, Candidatus_Borkfalki_ceftriaxoniphila_HDS1380.RAST.CDS.1402, Candidatus_Borkfalki_ceftriaxoniphila_HDS1380.RAST.CDS.910

Subsystem: Alanine and Aspartate Metabolism